A KEGG organism pathway
Organism: Bacillus sp. SDLI1 (Prokaryotes > Bacteria > Bacilli > Bacillus)
The steps and any description are KEGG's general ones. This genome's genes are matched to them by orthology.

[Reaction sequence 1]
1. D-Galactose <=> alpha-D-Galactose (R10619, EC 5.1.3.3). Catalysed by aldose 1-epimerase: AUL54_01345.
2. alpha-D-Galactose => alpha-D-Galactose 1-phosphate. ATP + alpha-D-Galactose <=> ADP + alpha-D-Galactose 1-phosphate (R01092, EC 2.7.1.6). Catalysed by galactokinase: AUL54_04540, AUL54_12005.
3. alpha-D-Galactose 1-phosphate + UDP-glucose <=> UDP-alpha-D-galactose + D-Glucose 1-phosphate. UDP-glucose + alpha-D-Galactose 1-phosphate <=> D-Glucose 1-phosphate + UDP-alpha-D-galactose (R00955, EC 2.7.7.12). Catalysed by UDPglucose--hexose-1-phosphate uridylyltransferase: AUL54_04550, AUL54_12010.
4. UDP-alpha-D-galactose <=> UDP-glucose. UDP-glucose <=> UDP-alpha-D-galactose (R00291, EC 5.1.3.2). Catalysed by UDP-glucose 4-epimerase: AUL54_11705, AUL54_04545.

[Further reactions]
D-Tagatose 6-phosphate <=> D-Tagatose 1,6-bisphosphate. D-Tagatose 6-phosphate + ATP <=> D-Tagatose 1,6-bisphosphate + ADP (R03236, EC 2.7.1.11). Catalysed by 6-phosphofructokinase 1: AUL54_16660.
D-Tagatose 6-phosphate <=> D-Tagatose 1,6-bisphosphate. CTP + D-Tagatose 6-phosphate <=> CDP + D-Tagatose 1,6-bisphosphate (R03237, EC 2.7.1.11). Catalysed by 6-phosphofructokinase 1: AUL54_16660.
D-Tagatose 6-phosphate <=> D-Tagatose 1,6-bisphosphate. UTP + D-Tagatose 6-phosphate <=> UDP + D-Tagatose 1,6-bisphosphate (R03238, EC 2.7.1.11). Catalysed by 6-phosphofructokinase 1: AUL54_16660.
D-Tagatose 6-phosphate <=> D-Tagatose 1,6-bisphosphate. ITP + D-Tagatose 6-phosphate <=> IDP + D-Tagatose 1,6-bisphosphate (R03239, EC 2.7.1.11). Catalysed by 6-phosphofructokinase 1: AUL54_16660.
alpha-D-Glucose <=> alpha-D-Glucose 6-phosphate. ATP + alpha-D-Glucose <=> ADP + alpha-D-Glucose 6-phosphate (R01786, EC 2.7.1.2). Catalysed by glucokinase: AUL54_18255.
Lactose => Lactose 6'-phosphate. Protein N(pi)-phospho-L-histidine + Lactose <=> Protein histidine + Lactose 6'-phosphate (R04393, EC 2.7.1.207). Catalysed by lactose PTS system EIIA component: AUL54_04530; lactose PTS system EIICB component: AUL54_04535.
Lactose 6'-phosphate => D-Galactose 6-phosphate. Lactose 6'-phosphate + H2O <=> beta-D-Glucose + D-Galactose 6-phosphate (R03256, EC 3.2.1.85). Catalysed by 6-phospho-beta-galactosidase: AUL54_04525.
Sucrose => D-Glucose + D-Fructose. Sucrose + H2O <=> D-Fructose + D-Glucose (R00801, EC 3.2.1.10, 3.2.1.20, 3.2.1.26). Catalysed by oligo-1,6-glucosidase: AUL54_09260; alpha-glucosidase: AUL54_15540; beta-fructofuranosidase: AUL54_12085, AUL54_13705.
Raffinose => Melibiose. Raffinose + H2O <=> Melibiose + D-Fructose (R02410, EC 3.2.1.26). Catalysed by beta-fructofuranosidase: AUL54_12085, AUL54_13705.
Stachyose => D-Gal alpha 1->6D-Gal alpha 1->6D-Glucose. Stachyose + H2O <=> D-Gal alpha 1->6D-Gal alpha 1->6D-Glucose + D-Fructose (R03635, EC 3.2.1.26). Catalysed by beta-fructofuranosidase: AUL54_12085, AUL54_13705.
D-Glucose 1-phosphate <=> UDP-glucose. UTP + D-Glucose 1-phosphate <=> Diphosphate + UDP-glucose (R00289, EC 2.7.7.9). Catalysed by UTP--glucose-1-phosphate uridylyltransferase: AUL54_13185, AUL54_01430.
D-Glucose 1-phosphate <=> alpha-D-Glucose 6-phosphate (R00959, EC 5.4.2.2). Catalysed by phosphoglucomutase: AUL54_05825.

This pathway is Galactose metabolism - Bacillus sp. SDLI1.
KEGG pathway bacs00052
Class: Metabolism > Carbohydrate metabolism

[Modules complete in this genome]
Galactose degradation, Leloir pathway, galactose => alpha-D-glucose-1P (M00632)
UDP-Gal biosynthesis, Gal => UDP-Gal (M00554)
